filtered-Reactions.tbl (DriesClose/Validation-PaRMMoSaHN): L-ornithine biosynthesis I
Organism: an organism or community that the file does not name
3 reactions and 3 genes.

- 2-Oxoglutarate + N-Acetylornithine <-> L-Glutamate + 2-Acetamido-5-oxopentanoate in the cytosol. N2-Acetyl-L-ornithine:2-oxoglutarate aminotransferase (EC 2.6.1.11, 2.6.1.69), encoded by NOEMGP_01125.
- L-Glutamate + Acetyl-CoA -> H+ + CoA + N-Acetyl-L-glutamate in the cytosol. Acetyl-CoA:L-glutamate N-acetyltransferase (EC 2.3.1.1), encoded by NOEMGP_01115.
- ATP + N-Acetyl-L-glutamate <-> ADP + n-acetylglutamyl-phosphate in the cytosol. ATP:N-acetyl-L-glutamate 5-phosphotransferase (EC 2.7.2.8), encoded by NOEMGP_01120.

Genes: NOEMGP_01115, NOEMGP_01125, NOEMGP_01120